Lysine metabolism in Bacillus atrophaeus str Dugway
Subsystem of AGORA2 Bacillus atrophaeus str Dugway, a genome-scale metabolic model of Bacillus atrophaeus str Dugway, version 2.01. It holds 13 reactions and 22 genes.

reaction | equation | compartment | EC | gene rule | PMID
ACCOALYS2: Lysine biosynthesis AAA pathway 2/AcetylCoA to Lysine | N2-Acetyl-L-aminoadipyl-delta-phosphate + NADPH → N2-Acetyl-L-aminoadipate semialdehyde + NADP+ + phosphate | cytosol | - | WP_003328886.1 or BATR_RS15315 | -
CELYSOR: N2-(D-1-carboxylethyl)-L-lysine:NADP+ oxidoreductase (L-lysine-forming) | H2O + Lysopine + NADP+ ⇌ H+ + L-lysine + NADPH + Pyruvate | cytosol | - | BATR_RS20165 or BATR_RS05970 or WP_003325531.1 or WP_003327412.1 or WP_003326001.1 | -
LYSAM: Lysine 2,3-aminomutase (EC 5.4.3.2) | L-lysine ⇌ (3S)-3,6-Diaminohexanoate | cytosol | 5.4.3.2 | BATR_RS17065 or WP_003325749.1 | -
LYSDC: lysine decarboxylase | H+ + L-lysine → 1,5-Diaminopentane + CO2 | cytosol | 4.1.1.18 | BATR_RS09235 or AAHT65_RS14735 | -
4HTHDS: 4-hydroxy-tetrahydrodipicolinate synthase | L-Aspartate 4-semialdehyde + Pyruvate ⇌ 4-hydroxy-tetrahydrodipicolinate + H2O + H+ | cytosol | - | 882453.3.3243.peg or 882453.3.430.peg | -
4HTHDR: 4-hydroxy-tetrahydrodipicolinate reductase | 4-hydroxy-tetrahydrodipicolinate + H+ + NADH ⇌ H2O + NAD+ + 2,3,4,5-Tetrahydrodipicolinate | cytosol | - | 882453.3.3753.peg | -
26DAPLLATi: L,L-diaminopimelate aminotransferase (irreversible) | L-glutamate + H2O + H+ + 2,3,4,5-Tetrahydrodipicolinate → LL-2,6-Diaminoheptanedioate + 2-Oxoglutarate | cytosol | - | 882453.3.1913.peg | -
DAPE: diaminopimelate epimerase | LL-2,6-Diaminoheptanedioate ⇌ meso-2,6-Diaminoheptanedioate | cytosol | 5.1.1.7 | BATR_RS03430 or WP_003327106.1 | -
DAPDC: diaminopimelate decarboxylase | meso-2,6-Diaminoheptanedioate + H+ → CO2 + L-lysine | cytosol | 4.1.1.20 | 882453.3.1479_21.peg | -
ACEDIPIT: Acetyl-L,L-diaminopimelate aminotransferase | 2-Oxoglutarate + N6-Acetyl-LL-2,6-diaminoheptanedioate ⇌ N Acetyl L 2 amino 6 oxopimelate + L-glutamate | cytosol | 2.6.1.- | 882453.3.1914.peg | -
DAHAM: D-2,6-Diaminohexanoic acid 5,6-aminomutase | D-lysine ⇌ 2,5-Diaminohexanoate | cytosol | - | AAHT65_RS11515 | -
DAPDAi: N-acetyl-L,L-diaminopimelate deacetylase irreversible | H2O + N6-Acetyl-LL-2,6-diaminoheptanedioate → LL-2,6-Diaminoheptanedioate + Acetate | cytosol | - | 882453.3.733_17.peg | -
DLYSAT: D-Lysine:2-oxocarboxylate aminotransferase | 2-Oxocarboxylate + D-lysine ⇌ 6-amino-2-oxohexanoic acid + D-Amino acid + H+ | cytosol | - | WP_003327785.1 | -